filtered-Reactions.tbl (DriesClose/Validation-PaRMMoSaHN): MUC-GLYCAN DEG
Organism: an organism or community that the file does not name
16 reactions and 1 gene.

- H2O + Lactose-6-phosphate => Phosphate + LACT in the cytosol. glycosyl hydrolase family 35 protein (EC 3.2.1.23), encoded by NOEMGP_14610.
- H2O + LACT => D-Glucose + Galactose in the cytosol. Lactose galactohydrolase (EC 3.2.1.23), encoded by NOEMGP_14610.
- H2O + LACT => Galactose + ALPHA-D-GLUCOSE in the cytosol. Lactose galactohydrolase (EC 3.2.1.23), encoded by NOEMGP_14610.
- H2O + LACT => beta D-Galactose + ALPHA-D-GLUCOSE in the cytosol. Lactose galactohydrolase (EC 3.2.1.23), encoded by NOEMGP_14610.
- H2O + LACT => beta-D-Glucose + beta D-Galactose in the cytosol. Lactase (EC 3.2.1.23), encoded by NOEMGP_14610.
- H2O + LacCer => beta D-Galactose + Glucocerebroside in the cytosol. beta-D-Galactosyl-1,4-beta-D-glucosylceramide galactohydrolase (EC 3.2.1.23), encoded by NOEMGP_14610.
- H2O + 3-Ketolactose => beta-D-Glucose + 3-Keto-beta-D-galactose in the cytosol. 3-Ketolactose galactohydrolase (EC 3.2.1.23), encoded by NOEMGP_14610.
- H2O + GA1 => Galactose + GA2 in the cytosol. Gal-beta1->3GalNAc-beta1->4Gal-beta1->4Glc-beta1->1'Cer galactohydrolase (EC 3.2.1.23), encoded by NOEMGP_14610.
- H2O + GM1 <=> Galactose + GM2 in the cytosol. glycosyl hydrolase family 35 protein (EC 3.2.1.23), encoded by NOEMGP_14610.
- H2O + LacCer => Galactose + Glucocerebroside in the cytosol. beta-D-Galactosyl-1,4-beta-D-glucosylceramide galactohydrolase (EC 3.2.1.23), encoded by NOEMGP_14610.
- H2O + GM1 => Galactose + GM2 in the cytosol. D-Galactosyl-N-acetyl-D-galactosaminyl-(N-acetylneuraminyl)-D- galactosyl-D-glucosylceramide galactohydrolase (EC 3.2.1.23), encoded by NOEMGP_14610.
- H2O + LacCer => Glucocerebroside + alpha-D-Galactose in the cytosol. R06099 (EC 3.2.1.23), encoded by NOEMGP_14610.
- H2O + GM1 => beta D-Galactose + GM2 in the cytosol. D-Galactosyl-N-acetyl-D-galactosaminyl-(N-acetylneuraminyl)-D- galactosyl-D-glucosylceramide galactohydrolase (EC 3.2.1.23), encoded by NOEMGP_14610.
- H2O + GM1 => GM2 + alpha-D-Galactose in the cytosol. D-Galactosyl-N-acetyl-D-galactosaminyl-(N-acetylneuraminyl)-D- galactosyl-D-glucosylceramide galactohydrolase (EC 3.2.1.23), encoded by NOEMGP_14610.
- H2O + GA1 => beta D-Galactose + GA2 in the cytosol. Gal-beta1->3GalNAc-beta1->4Gal-beta1->4Glc-beta1->1'Cer galactohydrolase (EC 3.2.1.23), encoded by NOEMGP_14610.
- H2O + GA1 => GA2 + alpha-D-Galactose in the cytosol. Gal-beta1->3GalNAc-beta1->4Gal-beta1->4Glc-beta1->1'Cer galactohydrolase (EC 3.2.1.23), encoded by NOEMGP_14610.